2702.107 (emmamglass/bacterialvaginosis_interactions): Folate biosynthesis
Organism: Gardnerella vaginalis
8 reactions and 5 genes.
The model file names no subsystems; reactions are grouped by the subsystem or pathway that their identifiers have in BiGG, VMH, KEGG or MetaCyc, so a group may be only a fragment of its pathway.
Gene identifiers with a prefix, such as ful:C4N20_06915, appear to be sequence matches in KEGG and can belong to other species.

reaction | equation | compartment | EC | gene rule | PMID
rxn00302_c: Gtp 8,9-Hydrolase | GTP + H2O -> Formamidopyrimidine nucleoside triphosphate + H+ | cytosol | 3.5.4.16 | ful:C4N20_06915 | -
rxn03419_c: Formamidopyrimidine Nucleoside Triphosphate Amidohydrolase | H2O + Formamidopyrimidine nucleoside triphosphate <-> Formate + 2,5-Diaminopyrimidine nucleoside triphosphate + H+ | cytosol | 3.5.4.16 | ful:C4N20_06915 | -
rxn03421_c: 2,5-Diaminopyrimidine Nucleoside Triphosphate Mutase | 2,5-Diaminopyrimidine nucleoside triphosphate <-> 2,5-Diamino-6-(5'-triphosphoryl-3',4'-trihydroxy-2'-oxopentyl)- amino-4-oxopyrimidine | cytosol | 3.5.4.16 | ful:C4N20_06915 | -
rxn03174_c: 2-Amino-4-Hydroxy-6-(Erythro-1,2,3-Trihydroxypropyl) Dihydropteridine Triphosphate Hydrolase | 2,5-Diamino-6-(5'-triphosphoryl-3',4'-trihydroxy-2'-oxopentyl)- amino-4-oxopyrimidine -> 7,8-Dihydroneopterin 3'-triphosphate + H2O | cytosol | 3.5.4.16 | ful:C4N20_06915 | -
rxn30368_c: Dihydroneopterin Aldolase | Dihydroneopterin <-> Glycolaldehyde + 6-hydroxymethyl dihydropterin | cytosol | 4.1.2.25 | gvh:HMPREF9231_1112 | -
rxn30396_c: 2-amino-4-hydroxy-6-hydroxymethyldihydropteridine diphosphokinase | 6-hydroxymethyl dihydropterin + ATP <-> 2-Amino-4-hydroxy-6-hydroxymethyl-7-8-dihydropteridinediphosphate + AMP + 2 H+ | cytosol | 2.7.6.3 | gvh:HMPREF9231_1112 | -
rxn20499_c: Aminodeoxychorismate Synthase | L-Glutamine + Chorismate <-> ADC + L-Glutamate | cytosol | 2.6.1.85 | rha:RHA1_ro06665 or hco:LOKO_02855 | -
rxn19488_c: 7,8-dihydrofolate synthetase | Dihydropteroate + ATP + L-Glutamate -> Dihydrofolate + ADP + Phosphate + H+ | cytosol | 6.3.2.12, 6.3.2.17 | gvg:HMPREF0421_21186 | -